Cardiolipin Biosynthesis CL(14:1(9Z)/18:3(9Z,12Z,15Z)/22:0/22:1(13Z)) (SMP0097606, PW098629)

Organism: Drosophila melanogaster
Category: Metabolite Pathway / Metabolic

Description
Cardiolipin (CL) is an important component of the inner mitochondrial membrane where it constitutes about 20% of the total lipid composition. It is essential for the optimal function of numerous enzymes that are involved in mitochondrial energy metabolism (Wikipedia). Cardiolipin biosynthesis occurs mainly in the mitochondria, but there also exists an alternative synthesis route for CDP-diacylglycerol that takes place in the endoplasmic reticulum. This second route may supplement this pathway. All membrane-localized enzymes are coloured dark green in the image. First, dihydroxyacetone phosphate (or glycerone phosphate) from glycolysis is used by the cytosolic enzyme glycerol-3-phosphate dehydrogenase [NAD(+)] to synthesize sn-glycerol 3-phosphate. Second, the mitochondrial outer membrane enzyme glycerol-3-phosphate acyltransferase esterifies an acyl-group to the sn-1 position of sn-glycerol 3-phosphate to form 1-acyl-sn-glycerol 3-phosphate (lysophosphatidic acid or LPA). Third, the enzyme 1-acyl-sn-glycerol-3-phosphate acyltransferase converts LPA into phosphatidic acid (PA or 1,2-diacyl-sn-glycerol 3-phosphate) by esterifying an acyl-group to the sn-2 position of the glycerol backbone. PA is then transferred to the inner mitochondrial membrane to continue cardiolipin synthesis. Fourth, magnesium-dependent phosphatidate cytidylyltransferase catalyzes the conversion of PA into CDP-diacylglycerol. Fifth, CDP-diacylglycerol--glycerol-3-phosphate 3-phosphatidyltransferase synthesizes phosphatidylglycerophosphate (PGP). Sixth, phosphatidylglycerophosphatase and protein-tyrosine phosphatase dephosphorylates PGP to form phosphatidylglycerol (PG). Last, cardiolipin synthase catalyzes the synthesis of cardiolipin by transferring a phosphatidyl group from a second CDP-diacylglycerol to PG. It requires a divalent metal cation cofactor.

Reactions and transport
1. NADH + Dihydroxyacetone phosphate + Hydrogen Ion => NAD + Glycerol 3-phosphate; enzyme: Glycerol-3-phosphate dehydrogenase [NAD(+)], cytoplasmic (Gpdh)
2. Myristoleoyl-CoA + Glycerol 3-phosphate => Coenzyme A + LPA(14:1(9Z)/0:0); enzyme: BcDNA.GH07066 (mino)
3. alpha-Linolenoyl-CoA + LPA(14:1(9Z)/0:0) => Coenzyme A + PA(14:1(9Z)/18:3(9Z,12Z,15Z)); enzyme: 1-acyl-sn-glycerol-3-phosphate acyltransferase (Agpat1)
4. Transport: PA(14:1(9Z)/18:3(9Z,12Z,15Z)) [Mitochondrial Outer Membrane] => PA(14:1(9Z)/18:3(9Z,12Z,15Z)) [Mitochondrial Inner Membrane]
5. Cytidine triphosphate + PA(14:1(9Z)/18:3(9Z,12Z,15Z)) => CDP-DG(14:1(9Z)/18:3(9Z,12Z,15Z)) + Pyrophosphate; enzyme: Phosphatidate cytidylyltransferase (CdsA-RA); EC 2.7.7.41
6. CDP-DG(14:1(9Z)/18:3(9Z,12Z,15Z)) + Glycerol 3-phosphate => Cytidine monophosphate + PGP(14:1(9Z)/18:3(9Z,12Z,15Z)); enzyme: CDP-diacylglycerol--glycerol-3-phosphate 3-phosphatidyltransferase (PL D); EC 2.7.8.5
7. Water + PGP(14:1(9Z)/18:3(9Z,12Z,15Z)) => PG(14:1(9Z)/18:3(9Z,12Z,15Z)) + Phosphate; enzyme: Phosphatidylglycerophosphatase and protein-tyrosine phosphatase 1 (PTPMT1)
8. PG(14:1(9Z)/18:3(9Z,12Z,15Z)) + CDP-DG(22:0/22:1(13Z)) => Cytidine monophosphate + CL(14:1(9Z)/18:3(9Z,12Z,15Z)/22:0/22:1(13Z)); enzyme: Probable cardiolipin synthase (CMP-forming) (CLS)

Linked pathways
Glycolysis via Dihydroxyacetone phosphate

Proteins
Phosphatidate cytidylyltransferase (CdsA-RA, B6IDT4); BcDNA.GH07066 (mino, Q9Y137); 1-acyl-sn-glycerol-3-phosphate acyltransferase (Agpat1, Q9VYJ4); Glycerol-3-phosphate dehydrogenase [NAD(+)], cytoplasmic (Gpdh, Q9VML0); CDP-diacylglycerol--glycerol-3-phosphate 3-phosphatidyltransferase (PL D, Q9VE36); Phosphatidylglycerophosphatase and protein-tyrosine phosphatase 1 (PTPMT1, Q9VCI6); Probable cardiolipin synthase (CMP-forming) (CLS, Q9VBN4)

Metabolites
CDP-DG(14:1(9Z)/18:3(9Z,12Z,15Z)); CDP-DG(22:0/22:1(13Z)); CL(14:1(9Z)/18:3(9Z,12Z,15Z)/22:0/22:1(13Z)); Coenzyme A; Cytidine monophosphate; Cytidine triphosphate; Dihydroxyacetone phosphate; Glycerol 3-phosphate; Hydrogen Ion; LPA(14:1(9Z)/0:0); Myristoleoyl-CoA; NAD; NADH; PA(14:1(9Z)/18:3(9Z,12Z,15Z)); PG(14:1(9Z)/18:3(9Z,12Z,15Z)); PGP(14:1(9Z)/18:3(9Z,12Z,15Z)); Phosphate; Pyrophosphate; Water; alpha-Linolenoyl-CoA

References
PMID 21676256, PMID 22409430, PMID 21985965, PMID 10731132, PMID 12537568, PMID 12537572